One subsystem of EMBL GEMs Syntrophus aciditrophicus SB, a genome-scale metabolic model of Syntrophus aciditrophicus SB: 6 reactions and 7 genes.
The model file names no subsystems; reactions are grouped by the subsystem or pathway that their identifiers have in BiGG, VMH, KEGG or MetaCyc, so a group may be only a fragment of its pathway.

1. Gamma-hydroxybutyrate dehydrogenase (NADPH), EC 1.1.1.-, 1.1.1.
   H+ + NADPH + Succinic semialdehyde <-> Gamma-hydroxybutyrate + NADP+  (cytosol)

2. 3-oxoacid CoA-transferase (Succinyl-CoA: 4-hydroxybutanoate)
   Gamma-hydroxybutyrate + Succinyl-CoA <-> Succinate + 4-Hydroxybutanoyl-CoA  (cytosol)
   Genes: WP_011416400.1

3. Inositol 2-dehydrogenase, EC 1.1.1.18
   Myo-Inositol + NAD+ -> H+ + NADH + 2-Inosose  (cytosol)
   Genes: WP_011418501.1

4. 2-ketoglutarate ferredoxin oxidoreductase
   2-Oxoglutarate + CoA + Ferredoxin (oxidized form 4:2) -> CO2 + H+ + Succinyl-CoA + Ferredoxin (reduced form 4:2)  (cytosol)
   Genes: WP_011418309.1 and WP_011418310.1 and WP_011418311.1 and WP_011418312.1

5. 3-oxoacid CoA-transferase (Succinyl-CoA: acetoacetate), EC 2.8.3.5
   Acetoacetate + Succinyl-CoA -> Acetoacetyl-CoA + Succinate  (cytosol)
   Genes: WP_011416400.1

6. Vinylacetyl-CoA Delta-isomerase, EC 5.3.3.3
   Vinylacetyl-CoA <-> Crotonoyl-CoA  (cytosol)
   Genes: WP_011416632.1

Genes: WP_011418501.1, WP_011416400.1, WP_011418309.1, WP_011418310.1, WP_011418311.1, WP_011418312.1, WP_011416632.1

Subsystem: Central Metabolism